1249653.3 (emmamglass/Bacterial_Pathogens_GENRE_Database), a genome-scale metabolic model of Ehrlichia chaffeensis str. Liberty: subsystems with one or two reactions
The model file names no subsystems; reactions are grouped by the subsystem or pathway that their identifiers have in BiGG, VMH, KEGG or MetaCyc, so a group may be only a fragment of its pathway.
The model names genes by KEGG entries, such as aai:AARI_04680. These are probably homologs, not this organism's own genes.

- Molybdate + 5'-O-{[({[(5aR,8R,9aR)-2-amino-4-oxo-6-sulfanyl-7-sulfido-3,5,5a,8,9a,10-hexahydro-4H-pyrano[3,2-g]pteridin-8-yl]methoxy}phosphinato)oxy]phosphinato}adenosine + H+ <-> Mo-molybdopterin + H2O + AMP in the cytosol. Adenylyl-Molybdopterin:Molybdate Molybdate Transferase (Amp-Forming) (EC 2.10.1.1), encoded by aai:AARI_04680 or iva:Isova_2221.
Subsystem: molybdenum cofactor biosynthesis

- Selenide + O-Acetyl-L-serine <-> Selenocysteine + Acetate in the cytosol. O3-Acetyl-L-serine acetate-lyase (adding hydrogen sulfide) (EC 2.5.1.47), encoded by thap:FNC98_15825.
Subsystem: superpathway of seleno-compound metabolism

- 2 D-Alanine + ATP -> Ala-Ala + ADP + Phosphate + H+ in the cytosol. ALAALAr (EC 6.3.2.4), encoded by mmn:midi_01206.
Subsystem: D-Alanine metabolism

- D-Allose 6-phosphate <-> Allulose 6-phosphate in the cytosol. D-Allose-6-Phosphate Aldose-Ketose-Isomerase (EC 5.3.1.-), encoded by ech:ECH_0638.
- D-fructose-1-phosphate <-> D-Glyceraldehyde + Glycerone-phosphate in the cytosol. D-Fructose 1-phosphate D-glyceraldehyde-3-phosphate-lyase (EC 4.1.2.13), encoded by ech:ECH_0097.
Subsystem: Fructose and mannose metabolism

- Lipoyl-ACP + Apoprotein <-> Protein N6-(lipoyl)lysine + H+ + ACP in the cytosol. lipoyl-[acp]:protein N6-lipoyltransferase (EC 2.3.1.181), encoded by ech:ECH_0371 or pcre:NCTC12858_00622.
- Octanoyl-ACP + Apoprotein <-> Protein N6-(octanoyl)lysine + H+ + ACP in the cytosol. octanoyl-[acp]:protein N6-octanoyltransferase (EC 2.3.1.181), encoded by ech:ECH_0371 or pcre:NCTC12858_00622.
Subsystem: Lipoic acid metabolism

- Pyruvate + NAD + CoA <-> NADH + CO2 + Acetyl-CoA in the cytosol. Pyruvate Dehydrogenase (EC 1.2.1.-, 1.2.1.M10, 1.2.4.1), encoded by echa:ECHHL_0966 or ech:ECH_0220 or ech:ECH_0992 or ech:ECH_0149 or ech:ECH_0509.
Subsystem: pyruvate fermentation to acetate and lactate I

- 6-Thioinosine 5'-monophosphate + H2O + NAD <-> 6-Thioxanthine 5'-monophosphate + NADH + H+ in the cytosol. 6-thioinosine 5'-monophosphate:NAD+ oxidoreductase (EC 1.1.1.205), encoded by echa:ECHHL_0189 or mru:mru_1208.
- L-Glutamine + 6-Thioxanthine 5'-monophosphate + H2O + ATP <-> 6-Thioguanosine monophosphate + PPi + AMP + L-Glutamate + 3 H+ in the cytosol. 6-Thioxanthine 5'-Monophosphate:L-Glutamine Amido-Ligase (Amp-Forming) (EC 6.3.5.2), encoded by ech:ECH_0123.
Subsystem: Drug metabolism - other enzymes

- Acrylamide + H2O -> Acrylate + NH3 in the cytosol. Acrylamidase (EC 3.5.1.4), encoded by lagg:B0E33_10030.
Subsystem: Styrene degradation

- Indole-3-acetamide + H2O -> Indoleacetate + NH3 in the cytosol. Indole Acetamide Hydrolase (EC 3.5.1.4), encoded by lagg:B0E33_10030.
- NAD + CoA + 2-Oxoadipate <-> NADH + CO2 + Glutaryl-CoA in the cytosol. 2-Oxoadipate Dehydrogenase Complex (EC 1.2.4.2, 1.8.1.4, 2.3.1.61), encoded by echl:ECHLIB_0311.
Subsystem: Tryptophan metabolism

- Benzamide + H2O -> Benzoate + NH3 in the cytosol. Acylamide aminohydrolase (EC 3.5.1.4), encoded by lagg:B0E33_10030.
Subsystem: Aminobenzoate degradation

- NAD + CoA + 2-Oxoglutarate <-> Succinyl-CoA + NADH + CO2 in the cytosol. 2-Oxoglutarate dehydrogenase complex (EC 1.2.1.M9, 1.2.4.2, 1.8.1.4), encoded by ech:ECH_1065 or echl:ECHLIB_0311 or ech:ECH_0992 or ech:ECH_0509.
Subsystem: superpathway of cytosolic glycolysis (plants), pyruvate dehydrogenase and TCA cycle

- 5-Hydroxyferuloyl-CoA + S-Adenosyl-L-methionine <-> Sinapoyl-CoA + S-Adenosyl-homocysteine + H+ in the cytosol. S-Adenosyl-L-Methionine:Caffeoyl-Coa 3-O-Methyltransferase (EC 2.1.1.104), encoded by afw:Anae109_0058.
Subsystem: Phenylpropanoid biosynthesis

- 3-Oxostearoyl-CoA + NADPH + H+ <-> 3-Hydroxystearoyl-CoA + NADP in the cytosol. rxn07573 (EC 1.1.1.-), encoded by lpak:GDS87_09945 or ech:ECH_0669.
Subsystem: Biosynthesis of unsaturated fatty acids

- 4-Hydroxybutanoate + Acetyl-CoA <-> 4-Hydroxybutyryl-CoA + Acetate in the cytosol. RXN-8889 (EC 2.8.3.-), encoded by arf:AR1Y2_2846.
Subsystem: Butanoate metabolism

- Itaconate + ATP + CoA <-> Itaconyl-CoA + ADP + Phosphate in the cytosol. Itaconate--CoA ligase (ADP-forming) (EC 6.2.1.5), encoded by ech:ECH_0980 or ech:ECH_0979.
Subsystem: C5-Branched dibasic acid metabolism

- UDP-N-acetylmuramoyl-L-alanyl-D-glutamyl-L-lysine + ATP + Ala-Ala <-> UDP-N-acetylmuramoyl-L-alanyl-D-glutamyl-L-lysyl-D-alanyl-D-alanine + ADP + Phosphate + H+ in the cytosol. Udp-N-Acetylmuramoyl-L-Alanyl-D-Glutamyl-L-Lysine:Alanyl-D-Alanine Ligase (Adp-Forming) (EC 6.3.2.10), encoded by halk:CUU95_12670 or net:Neut_0908 or hmo:HM1_1592.
Subsystem: Peptidoglycan biosynthesis

- D-fructose-6-phosphate + Glyceraldehyde3-phosphate <-> D-Xylulose5-phosphate + D-Erythrose4-phosphate in the cytosol. Transketolase, Putative (EC 2.2.1.1), encoded by echj:ECHJAX_0658.
- D-Erythrose4-phosphate + Glycerone-phosphate <-> Sedoheptulose 1,7-bisphosphate in the cytosol. Sedoheptulose 1,7-Bisphosphate D-Glyceraldehyde-3-Phosphate-Lyase (EC 4.1.2.-, 4.1.2.13), encoded by ech:ECH_0097.
Subsystem: Carbon fixation in photosynthetic organisms

- tRNA + DMAPP <-> tRNA containing 6-isopentenyladenosine + PPi in the cytosol. delta2-isopentenyl-diphosphate:tRNA isopentenyltransferase (EC 2.5.1.75), encoded by ech:ECH_0588.
Subsystem: Zeatin biosynthesis

- Chloroacetic acid + H2O <-> Glycolate + H+ + Cl- in the cytosol. Chloroacetic acid halidohydrolase (EC 3.8.1.2, 3.8.1.3), encoded by mhey:H2LOC_016615.
Subsystem: Chlorocyclohexane and chlorobenzene degradation

- cis-3-Chloro-2-propene-1-ol + NAD <-> cis-3-Chloroallyl aldehyde + NADH + H+ in the cytosol. cis-3-Chloro-2-propene-1-ol:NAD+ oxidoreductase (EC 1.1.1.1), encoded by myt:MYE_00095.
Subsystem: Chloroalkane and chloroalkene degradation

- (2-Naphthyl)methanol + NAD <-> 2-Naphthaldehyde + NADH + H+ in the cytosol. Alcohol:Nad+ Oxidoreductase (EC 1.1.1.1), encoded by myt:MYE_00095.
- 1-Naphthalenemethanol + NAD <-> 1-Naphthaldehyde + NADH + H+ in the cytosol. 1-Hydroxymethylnaphthalene:Nad+ Oxidoreductase (EC 1.1.1.1), encoded by myt:MYE_00095.
Subsystem: Naphthalene degradation

- 3,4-Dihydroxymandelaldehyde + NADH + H+ <-> 3,4-Dihydroxyphenylethyleneglycol + NAD in the cytosol. 3,4-Dihydroxyphenylglycolaldehyde Reductase (EC 1.1.1.1), encoded by myt:MYE_00095.
Subsystem: Tyrosine metabolism

- Retinol + NAD <-> Retinal + NADH + H+ in the cytosol. Retinol Dehydrogenase (EC 1.1.1.1, 1.1.1.105), encoded by myt:MYE_00095.
Subsystem: Retinol metabolism

- 3-HSA + O2 + FMNH2 -> 3,4-Dihydroxy-9,10-secoandrosta-1,3,5(10)-triene-9,17-dione + H2O + FMN in the cytosol. 3-Hydroxy-9,10-Secoandrosta-1,3,5(10)-Triene-9,17-Dione,Fmnh2:Oxygen Oxidoreductase (EC 1.14.14.12), encoded by pve:UC34_07050.
Subsystem: Steroid degradation

- Aminofructose 6-phosphate + ribose-5-phosphate <-> Iminoerythrose 4-phosphate + Sedoheptulose7-phosphate in the cytosol. 1-deoxy-1-imino-D-erythrose 4-phosphate synthase (EC 2.2.1.1), encoded by echj:ECHJAX_0658.
Subsystem: Biosynthesis of ansamycins

- 3-phosphoshikimate + Phosphoenolpyruvate -> 5-O--1-Carboxyvinyl-3-phosphoshikimate + Phosphate in the cytosol. 3-Phosphoshikimate 1-Carboxyvinyltransferase (EC 2.5.1.19), encoded by ech:ECH_0920.
Subsystem: Phenylalanine, tyrosine and tryptophan biosynthesis

- Lipid A disaccharide + ATP <-> Lipid IV(A) + ADP + H+ in the cytosol. Lipid-A 4'-Kinase (EC 2.7.1.130), encoded by neu:NE2164.
Subsystem: Lipopolysaccharide biosynthesis

- Perillyl alcohol + NAD <-> Perillaldehyde + NADH + H+ in the cytosol. Perillyl-alcohol:NAD+ oxidoreductase (EC 1.1.1.144), encoded by ag:AAC25032.
Subsystem: Limonene and pinene degradation

- 3-Hydroxybutanoyl-CoA <-> H2O + Crotonyl-CoA in the cytosol. Atech2 (EC 4.2.1.119, 4.2.1.17, 4.2.1.55), encoded by dex:HWD60_13890.
Subsystem: unsaturated, even numbered fatty acid beta-oxidation

- Gallate + O2 -> 2-Pyrone-4,6-dicarboxylate + H2O + H+ in the cytosol. Gallate:oxygen 3,4-oxidoreductase (decyclizing) (EC 1.13.11.3), encoded by ech:ECH_0368.
Subsystem: gallate degradation II

- UDPglucuronate <-> UDPgalacturonate in the cytosol. UDP glucuronic epimerase (EC 5.1.3.6), encoded by deo:CAY53_10930.
- Amylose <-> Starch in the cytosol. 1,4-Alpha-D-Glucan:1,4-Alpha-D-Glucan 6-Alpha-D-(1,4-Alpha-D-Glucano)-Transferase (EC 2.4.1.18), no gene assigned.
Subsystem: Starch and sucrose metabolism

- UDP-glucose <-> UDP-galactose in the cytosol. 4-epimerase (EC 5.1.3.2), encoded by noh:G5V57_01460.
Subsystem: Galactose metabolism

- Inositol 3-phosphate + H2O -> Phosphate + L-Inositol in the cytosol. Myo-Inositol-1(Or 4)-Monophosphatase (EC 3.1.3.25), encoded by echa:ECHHL_0686.
Subsystem: Streptomycin biosynthesis

- AcDMPT-L-Alanyl-PhsB + ATP + L-Leucine <-> PPi + AMP + H+ in the cytosol. rxn44117_c, no gene assigned.
Subsystem: phosalacine biosynthesis

- L-Glutamine + ribose-5-phosphate + Glyceraldehyde3-phosphate -> 3 H2O + Phosphate + Pyridoxal phosphate + L-Glutamate + H+ in the cytosol. Pyridoxal 5'-Phosphate Synthase (Glutamine Hydrolyzing) (EC 4.3.3.6), no gene assigned.
Subsystem: pyridoxal 5'-phosphate biosynthesis II

- 3 Cadaverine + 4 Pyruvate <-> Aphylline + 3 H2O + 4 L-Alanine + H+ in the cytosol. RXN-8688, no gene assigned.
- Aphylline <-> Lupanine in the cytosol. RXN-8692, no gene assigned.
Subsystem: lupanine biosynthesis

- AcDMPT-L-Alanyl-PhsB + ATP + L-Alanine <-> PPi + AMP + H+ in the cytosol. rxn42801_c, no gene assigned.
Subsystem: phosphinothricin tripeptide biosynthesis

- L-Alanine -> Pyruvate + L-Tyrosine in the cytosol. rxn45449_c, no gene assigned.
Subsystem: L-tyrosine degradation III

- ATP + L-Cysteine + ACP <-> PPi + AMP in the cytosol. rxn45219_c, no gene assigned.
Subsystem: holomycin biosynthesis

- L-Glutamate -> L-Glutamine + Chorismate in the cytosol. rxn47399_c (EC 2.6.1.85), no gene assigned.
Subsystem: superpathway of chorismate metabolism

- 11 NADPH + S-Adenosyl-L-methionine + Acetyl-CoA + 18 H+ + 8 Malonyl-CoA -> Dihydromonacolin L + 6 H2O + 11 NADP + 9 CoA + 8 CO2 + S-Adenosyl-homocysteine in the cytosol. Acyl-Coa:Malonyl-Coa C-Acyltransferase (Decarboxylating, Oxoacyl- And Enoyl-Reducing, Thioester-Hydrolysing) (EC 2.3.1.161), no gene assigned.
Subsystem: lovastatin biosynthesis

- Palmitoyl-ACP + 2 H+ + Malonyl-CoA <-> CoA + CO2 + 3-Oxostearoyl-[acp] in the cytosol. 3-oxo-stearoyl-[acyl-carrier protein] synthase (EC 2.3.1.41), no gene assigned.
Subsystem: superpathway of fatty acid biosynthesis II (plant)

- L-Alanine -> Pyruvate + L-Phenylalanine in the cytosol. rxn48224_c, no gene assigned.
Subsystem: L-phenylalanine degradation III

- 16 Oxidized-ferredoxins + (2S)-2,3-bis{[(3R,7R,11R)-3,7,11,15-tetramethylhexadecyl]oxy}propyl phosphate <-> 16 H+ + 2,3-Bis-O-(geranylgeranyl)glycerol 1-phosphate + 16 Reduced-ferredoxins in the cytosol. rxn45744_c, no gene assigned.
Subsystem: archaetidylserine and archaetidylethanolamine biosynthesis

- ADP + H+ -> ATP + PAN in the cytosol. type III pantothenate kinase (EC 2.7.1.33), no gene assigned.
Subsystem: superpathway of coenzyme A biosynthesis III (mammals)

- 2 NO <-> O2 + N2 in the cytosol. R09996, no gene assigned.
Subsystem: nitrite-dependent anaerobic methane oxidation

- H2O + 2 H+ + Citrulline <-> CO2 + NH3 + Ornithine in the cytosol. L-Citrulline N5-carbamoyldihydrolase (EC 3.5.1.20), no gene assigned.
Subsystem: L-proline biosynthesis II (from arginine)